One subsystem of Lactobacillus ruminis DSM 20403 = NBRC 102161 (Tjmoutinho/Lactobacillus), a genome-scale metabolic model of Ligilactobacillus ruminis DSM 20403 = NBRC 102161: 3 reactions and 3 genes.
The model file names no subsystems; reactions are grouped by the subsystem or pathway that their identifiers have in BiGG, VMH, KEGG or MetaCyc, so a group may be only a fragment of its pathway.

1. 4-hydroxy-5-phenyltetrahydro-1,3-oxazin-2-one:NAD+ oxidoreductase, EC 1.1.1.1
   NAD + 4-Hydroxy-5-phenyltetrahydro-1,3-oxazin-2-one <-> NADH + H+ + 5-Phenyl-1,3-oxazinane-2,4-dione  (cytosol)
   Genes: 1423798_._5_._peg_._1531 or 1423798_._5_._peg_._1871 or 1423798_._5_._peg_._721

2. alcophosphamide:NAD+ oxidoreductase, EC 1.1.1.1
   NADH + H+ + Aldophosphamide <-> NAD + Alcophosphamide  (cytosol)
   Genes: 1423798_._5_._peg_._1531 or 1423798_._5_._peg_._1871 or 1423798_._5_._peg_._721

3. 2-phenyl-1,3-propanediol monocarbamate:NAD+ oxidoreductase, EC 1.1.1.1
   NAD + 2-Phenyl-1,3-propanediol monocarbamate <-> NADH + H+ + 3-Carbamoyl-2-phenylpropionaldehyde  (cytosol)
   Genes: 1423798_._5_._peg_._1531 or 1423798_._5_._peg_._1871 or 1423798_._5_._peg_._721

Genes: 1423798_._5_._peg_._1531, 1423798_._5_._peg_._1871, 1423798_._5_._peg_._721

Subsystem: Drug metabolism - cytochrome P450